Citric Acid Cycle in Plasmodium vivax
Subsystem of Plasmodium vivax Sal-1_GCF_000002415.2.faa (wupeng1998/PEAR), a genome-scale metabolic model of Plasmodium vivax. It holds 5 reactions and 3 genes.
The model file names no subsystems; reactions are grouped by the subsystem or pathway that their identifiers have in BiGG, VMH, KEGG or MetaCyc, so a group may be only a fragment of its pathway.

- L-Malate + NAD+ <-> H+ + NADH + Oxaloacetate in the cytosol. Malate dehydrogenase (EC 1.1.1.299, 1.1.1.37), encoded by XP_001615620.1 or XP_001616198.1. Rhea 21432, 21433; KEGG R00342; MetaNetX MNXR101439.
- Acetyl-CoA + H2O + Oxaloacetate -> Citrate + CoA + H+ in the cytosol. Citrate synthase (EC 2.3.3.1, 2.3.3.16, 2.3.3.3), no gene assigned. Rhea 16845, 16846; KEGG R00351; MetaNetX MNXR96920.
- Citrate <-> Isocitrate in the cytosol. Aconitate hydratase (EC 4.2.1.3), no gene assigned. Rhea 10336, 10337; KEGG R01324; MetaNetX MNXR95384.
- Cis-Aconitate + H2O <-> Isocitrate in the cytosol. Aconitase (half-reaction B, Isocitrate hydro-lyase) (EC 4.2.1.3), encoded by XP_001614200.1. Rhea 22144, 22145; KEGG R01900; MetaNetX MNXR95387.
- Citrate <-> Cis-Aconitate + H2O in the cytosol. Aconitase (half-reaction A, Citrate hydro-lyase) (EC 4.2.1.3), encoded by XP_001614200.1. Rhea 10228, 10229; KEGG R01325; MetaNetX MNXR95386.